Lreu_ca_0531 (Lactobacillus_reuteri_MM41A_GEM): Transport, Outer Membrane Porin
Organism: Limosilactobacillus reuteri
34 reactions.
The model file names no subsystems; reactions are grouped by the subsystem or pathway that their identifiers have in BiGG, VMH, KEGG or MetaCyc, so a group may be only a fragment of its pathway.

- (R)-Propane-1,2-diol [extracellular space] <-> (R)-Propane-1,2-diol [periplasm]. (R)-Propane-1,2-diol transport via diffusion (extracellular to periplasm), no gene assigned.
- 3 Hydroxyphenylacetic acid [extracellular space] <-> 3 Hydroxyphenylacetic acid [periplasm]. 3 hydroxyphenylacetic acid transport via diffusion extracellular to periplasm, no gene assigned.
- L-alanine-D-glutamate-meso-2,6-diaminoheptanedioate [extracellular space] <-> L-alanine-D-glutamate-meso-2,6-diaminoheptanedioate [periplasm]. LalaDgluMdap (tripeptide) transport via diffusion (extracellular to periplasm), no gene assigned.
- L-alanine-D-glutamate-meso-2,6-diaminoheptanedioate-D-alanine [extracellular space] <-> L-alanine-D-glutamate-meso-2,6-diaminoheptanedioate-D-alanine [periplasm]. LalaDgluMdapDala (pentapeptide) transport via diffusion (extracellular to periplasm), no gene assigned.
- L-Alanine [extracellular space] <-> L-Alanine [periplasm]. L-alanine transport via diffusion (extracellular to periplasm), no gene assigned.
- N-Acetyl-D-glucosamine(anhydrous)N-Acetylmuramic acid [extracellular space] <-> N-Acetyl-D-glucosamine(anhydrous)N-Acetylmuramic acid [periplasm]. GlcNAc-anhMurNAc transport via diffusion (extracellular to periplasm), no gene assigned.
- L-Arginine [extracellular space] <-> L-Arginine [periplasm]. L-arginine transport via diffusion (extracellular to periplasm), no gene assigned.
- L-Aspartate [extracellular space] <-> L-Aspartate [periplasm]. L-aspartate transport via diffusion (extracellular to periplasm), no gene assigned.
- Beta-Alanine [extracellular space] <-> Beta-Alanine [periplasm]. Beta-alanine transport via diffusion (extracellular to periplasm), no gene assigned.
- Calcium [extracellular space] <-> Calcium [periplasm]. Calcium (Ca+2) transport via diffusion (extracellular to periplasm) (EC 3.6.3.8), no gene assigned.
- Cadmium [extracellular space] <-> Cadmium [periplasm]. Cadmium (Cd+2) transport via diffusion (extracellular to periplasm), no gene assigned.
- Choline [extracellular space] <-> Choline [periplasm]. Choline transport via diffusion (extracellular to periplasm), no gene assigned.
- Chloride [extracellular space] <-> Chloride [periplasm]. Chloride (Cl-1) transport via diffusion (extracellular to periplasm), no gene assigned.
- Cu2+ [extracellular space] <-> Cu2+ [periplasm]. Copper (Cu+2) transport via diffusion (extracellular to periplasm), no gene assigned.
- Deoxyribose [extracellular space] <-> Deoxyribose [periplasm]. Deoxyribose transport via diffusion extracellular to periplasm, no gene assigned.
- D-Serine [extracellular space] <-> D-Serine [periplasm]. D-serine transport via diffusion (extracellular to periplasm), no gene assigned.
- Beta D-Galactose [extracellular space] <-> Beta D-Galactose [periplasm]. Beta D-galactose transport via diffusion (extracellular to periplasm), no gene assigned.
- Glycine [extracellular space] <-> Glycine [periplasm]. Glycine transport via diffusion (extracellular to periplasm), no gene assigned.
- H2O [extracellular space] <-> H2O [periplasm]. H2O transport via diffusion (extracellular to periplasm), encoded by unknown gene.
- L-Histidine [extracellular space] <-> L-Histidine [periplasm]. L-histidine transport via diffusion (extracellular to periplasm), no gene assigned.
- Potassium [extracellular space] <-> Potassium [periplasm]. Potassium transport via diffusion (extracellular to periplasm), no gene assigned.
- L-Lysine [extracellular space] <-> L-Lysine [periplasm]. L-lysine transport via diffusion (extracellular to periplasm), no gene assigned.
- Magnesium [extracellular space] <-> Magnesium [periplasm]. Magnesium (Mg+2) transport via diffusion (extracellular to periplasm), no gene assigned.
- S-Methyl-L-methionine [extracellular space] <-> S-Methyl-L-methionine [periplasm]. S-methyl-L-methionine transport via diffusion (extracellular to periplasm), no gene assigned.
- Methanesulfonate [extracellular space] <-> Methanesulfonate [periplasm]. Methanesulfonate transport via diffusion (extracellular to periplasm), no gene assigned.
- Nitrous oxide [extracellular space] <-> Nitrous oxide [periplasm]. Nitrious oxide transport via diffusion (extracellular to periplasm), no gene assigned.
- Ammonium [extracellular space] <-> Ammonium [periplasm]. Ammonia transport via diffusion (extracellular to periplasm), encoded by unknown gene.
- Nitrate [extracellular space] <-> Nitrate [periplasm]. Nitrate transport via diffusion (extracellular to periplasm), no gene assigned.
- Propanal [extracellular space] <-> Propanal [periplasm]. Propanal transport via diffusion (extracellular to periplasm), no gene assigned.
- L-Proline [extracellular space] <-> L-Proline [periplasm]. L-proline transport via diffusion (extracellular to periplasm), no gene assigned.
- Putrescine [extracellular space] <-> Putrescine [periplasm]. Putrescine transport via diffusion (extracellular to periplasm), no gene assigned.
- Pyruvate [extracellular space] <-> Pyruvate [periplasm]. Pyruvate transport via diffusion (extracellular to periplasm), no gene assigned.
- D-Ribose [extracellular space] <-> D-Ribose [periplasm]. Ribose transport via diffusion (extracellular to periplasm), no gene assigned.
- UMP [extracellular space] <-> UMP [periplasm]. UMP transport via diffusion (extracellular to periplasm), no gene assigned.